The Consensus Genome-Scale Metabolic Model of Yeast (rpazuki/Organisms-Of-Interest): Glycerolipid metabolism (part 2 of 3)
Organism: an organism or community that the file does not name
327 reactions and 19 genes.

- diglyceride (1-16:1, 2-18:1) + phosphatidylethanolamine (1-18:1, 2-16:1) <-> triglyceride (1-16:1, 2-18:1, 3-16:1) + 1-acylglycerophosphoethanolamine (18:1) in the endoplasmic reticulum membrane. PE (1-18:1, 2-16:1) diacylglycerol (1-16:1, 2-18:1) acyltransferase, ER membrane (EC 2.3.1.158), encoded by YNR008W [Fusarium_graminearum@Seq_1084]. PMID 22345606.
- diglyceride (1-16:1, 2-18:1) + phosphatidylcholine (1-16:0, 2-16:1) <-> triglyceride (1-16:1, 2-18:1, 3-16:1) + 1-acylglycerophosphocholine (16:0) in the endoplasmic reticulum membrane. PC (1-16:0, 2-16:1) diacylglycerol (1-16:1, 2-18:1) acyltransferase, ER membrane (EC 2.3.1.158), encoded by YNR008W [Fusarium_graminearum@Seq_1084]. PMID 22345606.
- diglyceride (1-16:1, 2-18:1) + phosphatidylcholine (1-16:1, 2-16:1) <-> triglyceride (1-16:1, 2-18:1, 3-16:1) + 1-acylglycerophosphocholine (16:1) in the endoplasmic reticulum membrane. PC (1-16:1, 2-16:1) diacylglycerol (1-16:1, 2-18:1) acyltransferase, ER membrane (EC 2.3.1.158), encoded by YNR008W [Fusarium_graminearum@Seq_1084]. PMID 22345606.
- diglyceride (1-16:1, 2-18:1) + phosphatidylcholine (1-18:1, 2-16:1) <-> triglyceride (1-16:1, 2-18:1, 3-16:1) + 1-acylglycerophosphocholine (18:1) in the endoplasmic reticulum membrane. PC (1-18:1, 2-16:1) diacylglycerol (1-16:1, 2-18:1) acyltransferase, ER membrane (EC 2.3.1.158), encoded by YNR008W [Fusarium_graminearum@Seq_1084]. PMID 22345606.
- diglyceride (1-16:1, 2-18:1) + phosphatidylcholine (1-18:1, 2-18:1) <-> triglyceride (1-16:1, 2-18:1, 3-18:1) + 1-acylglycerophosphocholine (18:1) in the endoplasmic reticulum membrane. PC (1-18:1, 2-18:1) diacylglycerol (1-16:1, 2-18:1) acyltransferase, ER membrane (EC 2.3.1.158), encoded by YNR008W [Fusarium_graminearum@Seq_1084]. PMID 22345606.
- diglyceride (1-16:1, 2-18:1) + phosphatidylethanolamine (1-16:0, 2-18:1) <-> triglyceride (1-16:1, 2-18:1, 3-18:1) + 1-acylglycerophosphoethanolamine (16:0) in the endoplasmic reticulum membrane. PE (1-16:0, 2-18:1) diacylglycerol (1-16:1, 2-18:1) acyltransferase, ER membrane (EC 2.3.1.158), encoded by YNR008W [Fusarium_graminearum@Seq_1084]. PMID 22345606.
- diglyceride (1-16:1, 2-18:1) + phosphatidylethanolamine (1-16:1, 2-18:1) <-> triglyceride (1-16:1, 2-18:1, 3-18:1) + 1-acylglycerophosphoethanolamine (16:1) in the endoplasmic reticulum membrane. PE (1-16:1, 2-18:1) diacylglycerol (1-16:1, 2-18:1) acyltransferase, ER membrane (EC 2.3.1.158), encoded by YNR008W [Fusarium_graminearum@Seq_1084]. PMID 22345606.
- diglyceride (1-16:1, 2-18:1) + phosphatidylethanolamine (1-18:0, 2-18:1) <-> triglyceride (1-16:1, 2-18:1, 3-18:1) + 1-acylglycerophosphoethanolamine (18:0) in the endoplasmic reticulum membrane. PE (1-18:0, 2-18:1) diacylglycerol (1-16:1, 2-18:1) acyltransferase, ER membrane (EC 2.3.1.158), encoded by YNR008W [Fusarium_graminearum@Seq_1084]. PMID 22345606.
- diglyceride (1-16:1, 2-18:1) + phosphatidylethanolamine (1-18:1, 2-18:1) <-> triglyceride (1-16:1, 2-18:1, 3-18:1) + 1-acylglycerophosphoethanolamine (18:1) in the endoplasmic reticulum membrane. PE (1-18:1, 2-18:1) diacylglycerol (1-16:1, 2-18:1) acyltransferase, ER membrane (EC 2.3.1.158), encoded by YNR008W [Fusarium_graminearum@Seq_1084]. PMID 22345606.
- diglyceride (1-16:1, 2-18:1) + phosphatidylcholine (1-16:0, 2-18:1) <-> triglyceride (1-16:1, 2-18:1, 3-18:1) + 1-acylglycerophosphocholine (16:0) in the endoplasmic reticulum membrane. PC (1-16:0, 2-18:1) diacylglycerol (1-16:1, 2-18:1) acyltransferase, ER membrane (EC 2.3.1.158), encoded by YNR008W [Fusarium_graminearum@Seq_1084]. PMID 22345606.
- diglyceride (1-16:1, 2-18:1) + phosphatidylcholine (1-16:1, 2-18:1) <-> triglyceride (1-16:1, 2-18:1, 3-18:1) + 1-acylglycerophosphocholine (16:1) in the endoplasmic reticulum membrane. PC (1-16:1, 2-18:1) diacylglycerol (1-16:1, 2-18:1) acyltransferase, ER membrane (EC 2.3.1.158), encoded by YNR008W [Fusarium_graminearum@Seq_1084]. PMID 22345606.
- diglyceride (1-16:1, 2-18:1) + phosphatidylcholine (1-18:0, 2-18:1) <-> triglyceride (1-16:1, 2-18:1, 3-18:1) + 1-acylglycerophosphocholine (18:0) in the endoplasmic reticulum membrane. PC (1-18:0, 2-18:1) diacylglycerol (1-16:1, 2-18:1) acyltransferase, ER membrane (EC 2.3.1.158), encoded by YNR008W [Fusarium_graminearum@Seq_1084]. PMID 22345606.
- diglyceride (1-18:0, 2-18:1) + phosphatidylcholine (1-18:0, 2-16:1) <-> triglyceride (1-18:0, 2-18:1, 3-16:1) + 1-acylglycerophosphocholine (18:0) in the endoplasmic reticulum membrane. PC (1-18:0, 2-16:1) diacylglycerol (1-18:0, 2-18:1) acyltransferase, ER membrane (EC 2.3.1.158), encoded by YNR008W [Fusarium_graminearum@Seq_1084]. PMID 22345606.
- diglyceride (1-18:0, 2-18:1) + phosphatidylethanolamine (1-16:0, 2-16:1) <-> triglyceride (1-18:0, 2-18:1, 3-16:1) + 1-acylglycerophosphoethanolamine (16:0) in the endoplasmic reticulum membrane. PE (1-16:0, 2-16:1) diacylglycerol (1-18:0, 2-18:1) acyltransferase, ER membrane (EC 2.3.1.158), encoded by YNR008W [Fusarium_graminearum@Seq_1084]. PMID 22345606.
- diglyceride (1-18:0, 2-18:1) + phosphatidylethanolamine (1-16:1, 2-16:1) <-> triglyceride (1-18:0, 2-18:1, 3-16:1) + 1-acylglycerophosphoethanolamine (16:1) in the endoplasmic reticulum membrane. PE (1-16:1, 2-16:1) diacylglycerol (1-18:0, 2-18:1) acyltransferase, ER membrane (EC 2.3.1.158), encoded by YNR008W [Fusarium_graminearum@Seq_1084]. PMID 22345606.
- diglyceride (1-18:0, 2-18:1) + phosphatidylethanolamine (1-18:0, 2-16:1) <-> triglyceride (1-18:0, 2-18:1, 3-16:1) + 1-acylglycerophosphoethanolamine (18:0) in the endoplasmic reticulum membrane. PE (1-18:0, 2-16:1) diacylglycerol (1-18:0, 2-18:1) acyltransferase, ER membrane (EC 2.3.1.158), encoded by YNR008W [Fusarium_graminearum@Seq_1084]. PMID 22345606.
- diglyceride (1-18:0, 2-18:1) + phosphatidylethanolamine (1-18:1, 2-16:1) <-> triglyceride (1-18:0, 2-18:1, 3-16:1) + 1-acylglycerophosphoethanolamine (18:1) in the endoplasmic reticulum membrane. PE (1-18:1, 2-16:1) diacylglycerol (1-18:0, 2-18:1) acyltransferase, ER membrane (EC 2.3.1.158), encoded by YNR008W [Fusarium_graminearum@Seq_1084]. PMID 22345606.
- diglyceride (1-18:0, 2-18:1) + phosphatidylcholine (1-16:0, 2-16:1) <-> triglyceride (1-18:0, 2-18:1, 3-16:1) + 1-acylglycerophosphocholine (16:0) in the endoplasmic reticulum membrane. PC (1-16:0, 2-16:1) diacylglycerol (1-18:0, 2-18:1) acyltransferase, ER membrane (EC 2.3.1.158), encoded by YNR008W [Fusarium_graminearum@Seq_1084]. PMID 22345606.
- diglyceride (1-18:0, 2-18:1) + phosphatidylcholine (1-16:1, 2-16:1) <-> triglyceride (1-18:0, 2-18:1, 3-16:1) + 1-acylglycerophosphocholine (16:1) in the endoplasmic reticulum membrane. PC (1-16:1, 2-16:1) diacylglycerol (1-18:0, 2-18:1) acyltransferase, ER membrane (EC 2.3.1.158), encoded by YNR008W [Fusarium_graminearum@Seq_1084]. PMID 22345606.
- diglyceride (1-18:0, 2-18:1) + phosphatidylcholine (1-18:1, 2-16:1) <-> triglyceride (1-18:0, 2-18:1, 3-16:1) + 1-acylglycerophosphocholine (18:1) in the endoplasmic reticulum membrane. PC (1-18:1, 2-16:1) diacylglycerol (1-18:0, 2-18:1) acyltransferase, ER membrane (EC 2.3.1.158), encoded by YNR008W [Fusarium_graminearum@Seq_1084]. PMID 22345606.
- diglyceride (1-18:0, 2-18:1) + phosphatidylcholine (1-18:1, 2-18:1) <-> triglyceride (1-18:0, 2-18:1, 3-18:1) + 1-acylglycerophosphocholine (18:1) in the endoplasmic reticulum membrane. PC (1-18:1, 2-18:1) diacylglycerol (1-18:0, 2-18:1) acyltransferase, ER membrane (EC 2.3.1.158), encoded by YNR008W [Fusarium_graminearum@Seq_1084]. PMID 22345606.
- diglyceride (1-18:0, 2-18:1) + phosphatidylethanolamine (1-16:0, 2-18:1) <-> triglyceride (1-18:0, 2-18:1, 3-18:1) + 1-acylglycerophosphoethanolamine (16:0) in the endoplasmic reticulum membrane. PE (1-16:0, 2-18:1) diacylglycerol (1-18:0, 2-18:1) acyltransferase, ER membrane (EC 2.3.1.158), encoded by YNR008W [Fusarium_graminearum@Seq_1084]. PMID 22345606.
- diglyceride (1-18:0, 2-18:1) + phosphatidylethanolamine (1-16:1, 2-18:1) <-> triglyceride (1-18:0, 2-18:1, 3-18:1) + 1-acylglycerophosphoethanolamine (16:1) in the endoplasmic reticulum membrane. PE (1-16:1, 2-18:1) diacylglycerol (1-18:0, 2-18:1) acyltransferase, ER membrane (EC 2.3.1.158), encoded by YNR008W [Fusarium_graminearum@Seq_1084]. PMID 22345606.
- diglyceride (1-18:0, 2-18:1) + phosphatidylethanolamine (1-18:0, 2-18:1) <-> triglyceride (1-18:0, 2-18:1, 3-18:1) + 1-acylglycerophosphoethanolamine (18:0) in the endoplasmic reticulum membrane. PE (1-18:0, 2-18:1) diacylglycerol (1-18:0, 2-18:1) acyltransferase, ER membrane (EC 2.3.1.158), encoded by YNR008W [Fusarium_graminearum@Seq_1084]. PMID 22345606.
- diglyceride (1-18:0, 2-18:1) + phosphatidylethanolamine (1-18:1, 2-18:1) <-> triglyceride (1-18:0, 2-18:1, 3-18:1) + 1-acylglycerophosphoethanolamine (18:1) in the endoplasmic reticulum membrane. PE (1-18:1, 2-18:1) diacylglycerol (1-18:0, 2-18:1) acyltransferase, ER membrane (EC 2.3.1.158), encoded by YNR008W [Fusarium_graminearum@Seq_1084]. PMID 22345606.
- diglyceride (1-18:0, 2-18:1) + phosphatidylcholine (1-16:0, 2-18:1) <-> triglyceride (1-18:0, 2-18:1, 3-18:1) + 1-acylglycerophosphocholine (16:0) in the endoplasmic reticulum membrane. PC (1-16:0, 2-18:1) diacylglycerol (1-18:0, 2-18:1) acyltransferase, ER membrane (EC 2.3.1.158), encoded by YNR008W [Fusarium_graminearum@Seq_1084]. PMID 22345606.
- diglyceride (1-18:0, 2-18:1) + phosphatidylcholine (1-16:1, 2-18:1) <-> triglyceride (1-18:0, 2-18:1, 3-18:1) + 1-acylglycerophosphocholine (16:1) in the endoplasmic reticulum membrane. PC (1-16:1, 2-18:1) diacylglycerol (1-18:0, 2-18:1) acyltransferase, ER membrane (EC 2.3.1.158), encoded by YNR008W [Fusarium_graminearum@Seq_1084]. PMID 22345606.
- diglyceride (1-18:0, 2-18:1) + phosphatidylcholine (1-18:0, 2-18:1) <-> triglyceride (1-18:0, 2-18:1, 3-18:1) + 1-acylglycerophosphocholine (18:0) in the endoplasmic reticulum membrane. PC (1-18:0, 2-18:1) diacylglycerol (1-18:0, 2-18:1) acyltransferase, ER membrane (EC 2.3.1.158), encoded by YNR008W [Fusarium_graminearum@Seq_1084]. PMID 22345606.
- diglyceride (1-18:1, 2-18:1) + phosphatidylcholine (1-18:0, 2-16:1) <-> triglyceride (1-18:1, 2-18:1, 3-16:1) + 1-acylglycerophosphocholine (18:0) in the endoplasmic reticulum membrane. PC (1-18:0, 2-16:1) diacylglycerol (1-18:1, 2-18:1) acyltransferase, ER membrane (EC 2.3.1.158), encoded by YNR008W [Fusarium_graminearum@Seq_1084]. PMID 22345606.
- diglyceride (1-18:1, 2-18:1) + phosphatidylethanolamine (1-16:0, 2-16:1) <-> triglyceride (1-18:1, 2-18:1, 3-16:1) + 1-acylglycerophosphoethanolamine (16:0) in the endoplasmic reticulum membrane. PE (1-16:0, 2-16:1) diacylglycerol (1-18:1, 2-18:1) acyltransferase, ER membrane (EC 2.3.1.158), encoded by YNR008W [Fusarium_graminearum@Seq_1084]. PMID 22345606.
- diglyceride (1-18:1, 2-18:1) + phosphatidylethanolamine (1-16:1, 2-16:1) <-> triglyceride (1-18:1, 2-18:1, 3-16:1) + 1-acylglycerophosphoethanolamine (16:1) in the endoplasmic reticulum membrane. PE (1-16:1, 2-16:1) diacylglycerol (1-18:1, 2-18:1) acyltransferase, ER membrane (EC 2.3.1.158), encoded by YNR008W [Fusarium_graminearum@Seq_1084]. PMID 22345606.
- diglyceride (1-18:1, 2-18:1) + phosphatidylethanolamine (1-18:0, 2-16:1) <-> triglyceride (1-18:1, 2-18:1, 3-16:1) + 1-acylglycerophosphoethanolamine (18:0) in the endoplasmic reticulum membrane. PE (1-18:0, 2-16:1) diacylglycerol (1-18:1, 2-18:1) acyltransferase, ER membrane (EC 2.3.1.158), encoded by YNR008W [Fusarium_graminearum@Seq_1084]. PMID 22345606.
- diglyceride (1-18:1, 2-18:1) + phosphatidylethanolamine (1-18:1, 2-16:1) <-> triglyceride (1-18:1, 2-18:1, 3-16:1) + 1-acylglycerophosphoethanolamine (18:1) in the endoplasmic reticulum membrane. PE (1-18:1, 2-16:1) diacylglycerol (1-18:1, 2-18:1) acyltransferase, ER membrane (EC 2.3.1.158), encoded by YNR008W [Fusarium_graminearum@Seq_1084]. PMID 22345606.
- diglyceride (1-18:1, 2-18:1) + phosphatidylcholine (1-16:0, 2-16:1) <-> triglyceride (1-18:1, 2-18:1, 3-16:1) + 1-acylglycerophosphocholine (16:0) in the endoplasmic reticulum membrane. PC (1-16:0, 2-16:1) diacylglycerol (1-18:1, 2-18:1) acyltransferase, ER membrane (EC 2.3.1.158), encoded by YNR008W [Fusarium_graminearum@Seq_1084]. PMID 22345606.
- diglyceride (1-18:1, 2-18:1) + phosphatidylcholine (1-16:1, 2-16:1) <-> triglyceride (1-18:1, 2-18:1, 3-16:1) + 1-acylglycerophosphocholine (16:1) in the endoplasmic reticulum membrane. PC (1-16:1, 2-16:1) diacylglycerol (1-18:1, 2-18:1) acyltransferase, ER membrane (EC 2.3.1.158), encoded by YNR008W [Fusarium_graminearum@Seq_1084]. PMID 22345606.
- diglyceride (1-18:1, 2-18:1) + phosphatidylcholine (1-18:1, 2-16:1) <-> triglyceride (1-18:1, 2-18:1, 3-16:1) + 1-acylglycerophosphocholine (18:1) in the endoplasmic reticulum membrane. PC (1-18:1, 2-16:1) diacylglycerol (1-18:1, 2-18:1) acyltransferase, ER membrane (EC 2.3.1.158), encoded by YNR008W [Fusarium_graminearum@Seq_1084]. PMID 22345606.
- diglyceride (1-18:1, 2-18:1) + phosphatidylcholine (1-18:1, 2-18:1) <-> triglyceride (1-18:1, 2-18:1, 3-18:1) + 1-acylglycerophosphocholine (18:1) in the endoplasmic reticulum membrane. PC (1-18:1, 2-18:1) diacylglycerol (1-18:1, 2-18:1) acyltransferase, ER membrane (EC 2.3.1.158), encoded by YNR008W [Fusarium_graminearum@Seq_1084]. PMID 22345606.
- diglyceride (1-18:1, 2-18:1) + phosphatidylethanolamine (1-16:0, 2-18:1) <-> triglyceride (1-18:1, 2-18:1, 3-18:1) + 1-acylglycerophosphoethanolamine (16:0) in the endoplasmic reticulum membrane. PE (1-16:0, 2-18:1) diacylglycerol (1-18:1, 2-18:1) acyltransferase, ER membrane (EC 2.3.1.158), encoded by YNR008W [Fusarium_graminearum@Seq_1084]. PMID 22345606.
- diglyceride (1-18:1, 2-18:1) + phosphatidylethanolamine (1-16:1, 2-18:1) <-> triglyceride (1-18:1, 2-18:1, 3-18:1) + 1-acylglycerophosphoethanolamine (16:1) in the endoplasmic reticulum membrane. PE (1-16:1, 2-18:1) diacylglycerol (1-18:1, 2-18:1) acyltransferase, ER membrane (EC 2.3.1.158), encoded by YNR008W [Fusarium_graminearum@Seq_1084]. PMID 22345606.
- diglyceride (1-18:1, 2-18:1) + phosphatidylethanolamine (1-18:0, 2-18:1) <-> triglyceride (1-18:1, 2-18:1, 3-18:1) + 1-acylglycerophosphoethanolamine (18:0) in the endoplasmic reticulum membrane. PE (1-18:0, 2-18:1) diacylglycerol (1-18:1, 2-18:1) acyltransferase, ER membrane (EC 2.3.1.158), encoded by YNR008W [Fusarium_graminearum@Seq_1084]. PMID 22345606.
- diglyceride (1-18:1, 2-18:1) + phosphatidylethanolamine (1-18:1, 2-18:1) <-> triglyceride (1-18:1, 2-18:1, 3-18:1) + 1-acylglycerophosphoethanolamine (18:1) in the endoplasmic reticulum membrane. PE (1-18:1, 2-18:1) diacylglycerol (1-18:1, 2-18:1) acyltransferase, ER membrane (EC 2.3.1.158), encoded by YNR008W [Fusarium_graminearum@Seq_1084]. PMID 22345606.
- diglyceride (1-18:1, 2-18:1) + phosphatidylcholine (1-16:0, 2-18:1) <-> triglyceride (1-18:1, 2-18:1, 3-18:1) + 1-acylglycerophosphocholine (16:0) in the endoplasmic reticulum membrane. PC (1-16:0, 2-18:1) diacylglycerol (1-18:1, 2-18:1) acyltransferase, ER membrane (EC 2.3.1.158), encoded by YNR008W [Fusarium_graminearum@Seq_1084]. PMID 22345606.
- diglyceride (1-18:1, 2-18:1) + phosphatidylcholine (1-16:1, 2-18:1) <-> triglyceride (1-18:1, 2-18:1, 3-18:1) + 1-acylglycerophosphocholine (16:1) in the endoplasmic reticulum membrane. PC (1-16:1, 2-18:1) diacylglycerol (1-18:1, 2-18:1) acyltransferase, ER membrane (EC 2.3.1.158), encoded by YNR008W [Fusarium_graminearum@Seq_1084]. PMID 22345606.
- diglyceride (1-18:1, 2-18:1) + phosphatidylcholine (1-18:0, 2-18:1) <-> triglyceride (1-18:1, 2-18:1, 3-18:1) + 1-acylglycerophosphocholine (18:0) in the endoplasmic reticulum membrane. PC (1-18:0, 2-18:1) diacylglycerol (1-18:1, 2-18:1) acyltransferase, ER membrane (EC 2.3.1.158), encoded by YNR008W [Fusarium_graminearum@Seq_1084]. PMID 22345606.
- stearoyl-CoA + diglyceride (1-16:0, 2-18:1) -> coenzyme A + triglyceride (1-16:0, 2-18:1, 3-18:0) in the endoplasmic reticulum membrane. diacylglycerol acyltransferase (1-16:0, 2-18:1, 3-18:0), ER membrane (EC 2.3.1.20, 2.3.1.22, 2.3.1.26), encoded by YNR019W [Fusarium_graminearum@Seq_4377] or YOR245C [Fusarium_graminearum@Seq_7274]. PMID 22345606.
- oleoyl-CoA + diglyceride (1-16:0, 2-18:1) -> coenzyme A + triglyceride (1-16:0, 2-18:1, 3-18:1) in the endoplasmic reticulum membrane. diacylglycerol acyltransferase (1-16:0, 2-18:1, 3-18:1), ER membrane (EC 2.3.1.20, 2.3.1.22, 2.3.1.26), encoded by YNR019W [Fusarium_graminearum@Seq_4377] or YOR245C [Fusarium_graminearum@Seq_7274]. PMID 22345606.
- palmitoleoyl-CoA(4-) + glycerol 3-phosphate -> coenzyme A + 1-acyl-sn-glycerol 3-phosphate (16:1) in the endoplasmic reticulum membrane. glycerol-3-phosphate acyltransferase (16:1), ER membrane (EC 2.3.1.15, 2.3.1.42), encoded by YBL011W [Fusarium_graminearum@Seq_11928]. PMID 22345606.
- oleoyl-CoA + 1-acyl-sn-glycerol 3-phosphate (16:1) -> coenzyme A + phosphatidate (1-16:1, 2-18:1) in the endoplasmic reticulum membrane. 1-acyl-sn-glycerol-3-phosphate acyltransferase (1-16:1, 2-18:1), ER membrane (EC 2.3.1.23, 2.3.1.51), encoded by YDL052C [Fusarium_graminearum@Seq_7241]. PMID 22345606.
- H2O + phosphatidate (1-16:1, 2-18:1) -> phosphate + diglyceride (1-16:1, 2-18:1) in the endoplasmic reticulum membrane. PA phosphatase (1-16:1, 2-18:1), ER membrane (EC 3.1.3.4), encoded by YMR165C [Fusarium_graminearum@Seq_9700]. PMID 22345606.
- palmitoyl-CoA + diglyceride (1-16:1, 2-18:1) -> coenzyme A + triglyceride (1-16:1, 2-18:1, 3-16:0) in the endoplasmic reticulum membrane. diacylglycerol acyltransferase (1-16:1, 2-18:1, 3-16:0), ER membrane (EC 2.3.1.20, 2.3.1.22, 2.3.1.26), encoded by YNR019W [Fusarium_graminearum@Seq_4377] or YOR245C [Fusarium_graminearum@Seq_7274]. PMID 22345606.
- palmitoleoyl-CoA(4-) + diglyceride (1-16:1, 2-18:1) -> coenzyme A + triglyceride (1-16:1, 2-18:1, 3-16:1) in the endoplasmic reticulum membrane. diacylglycerol acyltransferase (1-16:1, 2-18:1, 3-16:1), ER membrane (EC 2.3.1.20, 2.3.1.22, 2.3.1.26), encoded by YNR019W [Fusarium_graminearum@Seq_4377] or YOR245C [Fusarium_graminearum@Seq_7274]. PMID 22345606.
- stearoyl-CoA + diglyceride (1-16:1, 2-18:1) -> coenzyme A + triglyceride (1-16:1, 2-18:1, 3-18:0) in the endoplasmic reticulum membrane. diacylglycerol acyltransferase (1-16:1, 2-18:1, 3-18:0), ER membrane (EC 2.3.1.20, 2.3.1.22, 2.3.1.26), encoded by YNR019W [Fusarium_graminearum@Seq_4377] or YOR245C [Fusarium_graminearum@Seq_7274]. PMID 22345606.
- oleoyl-CoA + diglyceride (1-16:1, 2-18:1) -> coenzyme A + triglyceride (1-16:1, 2-18:1, 3-18:1) in the endoplasmic reticulum membrane. diacylglycerol acyltransferase (1-16:1, 2-18:1, 3-18:1), ER membrane (EC 2.3.1.20, 2.3.1.22, 2.3.1.26), encoded by YNR019W [Fusarium_graminearum@Seq_4377] or YOR245C [Fusarium_graminearum@Seq_7274]. PMID 22345606.
- stearoyl-CoA + glycerol 3-phosphate -> coenzyme A + 1-acyl-sn-glycerol 3-phosphate (18:0) in the endoplasmic reticulum membrane. glycerol-3-phosphate acyltransferase (18:0), ER membrane (EC 2.3.1.15, 2.3.1.42), encoded by YBL011W [Fusarium_graminearum@Seq_11928]. PMID 22345606.
- oleoyl-CoA + 1-acyl-sn-glycerol 3-phosphate (18:0) -> coenzyme A + phosphatidate (1-18:0, 2-18:1) in the endoplasmic reticulum membrane. 1-acyl-sn-glycerol-3-phosphate acyltransferase (1-18:0, 2-18:1), ER membrane (EC 2.3.1.23, 2.3.1.51), encoded by YDL052C [Fusarium_graminearum@Seq_7241]. PMID 22345606.
- H2O + phosphatidate (1-18:0, 2-18:1) -> phosphate + diglyceride (1-18:0, 2-18:1) in the endoplasmic reticulum membrane. PA phosphatase (1-18:0, 2-18:1), ER membrane (EC 3.1.3.4), encoded by YMR165C [Fusarium_graminearum@Seq_9700]. PMID 22345606.
- palmitoyl-CoA + diglyceride (1-18:0, 2-18:1) -> coenzyme A + triglyceride (1-18:0, 2-18:1, 3-16:0) in the endoplasmic reticulum membrane. diacylglycerol acyltransferase (1-18:0, 2-18:1, 3-16:0), ER membrane (EC 2.3.1.20, 2.3.1.22, 2.3.1.26), encoded by YNR019W [Fusarium_graminearum@Seq_4377] or YOR245C [Fusarium_graminearum@Seq_7274]. PMID 22345606.
- palmitoleoyl-CoA(4-) + diglyceride (1-18:0, 2-18:1) -> coenzyme A + triglyceride (1-18:0, 2-18:1, 3-16:1) in the endoplasmic reticulum membrane. diacylglycerol acyltransferase (1-18:0, 2-18:1, 3-16:1), ER membrane (EC 2.3.1.20, 2.3.1.22, 2.3.1.26), encoded by YNR019W [Fusarium_graminearum@Seq_4377] or YOR245C [Fusarium_graminearum@Seq_7274]. PMID 22345606.
- stearoyl-CoA + diglyceride (1-18:0, 2-18:1) -> coenzyme A + triglyceride (1-18:0, 2-18:1, 3-18:0) in the endoplasmic reticulum membrane. diacylglycerol acyltransferase (1-18:0, 2-18:1, 3-18:0), ER membrane (EC 2.3.1.20, 2.3.1.22, 2.3.1.26), encoded by YNR019W [Fusarium_graminearum@Seq_4377] or YOR245C [Fusarium_graminearum@Seq_7274]. PMID 22345606.
- oleoyl-CoA + diglyceride (1-18:0, 2-18:1) -> coenzyme A + triglyceride (1-18:0, 2-18:1, 3-18:1) in the endoplasmic reticulum membrane. diacylglycerol acyltransferase (1-18:0, 2-18:1, 3-18:1), ER membrane (EC 2.3.1.20, 2.3.1.22, 2.3.1.26), encoded by YNR019W [Fusarium_graminearum@Seq_4377] or YOR245C [Fusarium_graminearum@Seq_7274]. PMID 22345606.
- oleoyl-CoA + glycerol 3-phosphate -> coenzyme A + 1-acyl-sn-glycerol 3-phosphate (18:1) in the endoplasmic reticulum membrane. glycerol-3-phosphate acyltransferase (18:1), ER membrane (EC 2.3.1.15, 2.3.1.42), encoded by YBL011W [Fusarium_graminearum@Seq_11928]. PMID 22345606.
- oleoyl-CoA + 1-acyl-sn-glycerol 3-phosphate (18:1) -> coenzyme A + phosphatidate (1-18:1, 2-18:1) in the endoplasmic reticulum membrane. 1-acyl-sn-glycerol-3-phosphate acyltransferase (1-18:1, 2-18:1), ER membrane (EC 2.3.1.23, 2.3.1.51), encoded by YDL052C [Fusarium_graminearum@Seq_7241]. PMID 22345606.
- H2O + phosphatidate (1-18:1, 2-18:1) -> phosphate + diglyceride (1-18:1, 2-18:1) in the endoplasmic reticulum membrane. PA phosphatase (1-18:1, 2-18:1), ER membrane (EC 3.1.3.4), encoded by YMR165C [Fusarium_graminearum@Seq_9700]. PMID 22345606.
- palmitoyl-CoA + diglyceride (1-18:1, 2-18:1) -> coenzyme A + triglyceride (1-18:1, 2-18:1, 3-16:0) in the endoplasmic reticulum membrane. diacylglycerol acyltransferase (1-18:1, 2-18:1, 3-16:0), ER membrane (EC 2.3.1.20, 2.3.1.22, 2.3.1.26), encoded by YNR019W [Fusarium_graminearum@Seq_4377] or YOR245C [Fusarium_graminearum@Seq_7274]. PMID 22345606.
- palmitoleoyl-CoA(4-) + diglyceride (1-18:1, 2-18:1) -> coenzyme A + triglyceride (1-18:1, 2-18:1, 3-16:1) in the endoplasmic reticulum membrane. diacylglycerol acyltransferase (1-18:1, 2-18:1, 3-16:1), ER membrane (EC 2.3.1.20, 2.3.1.22, 2.3.1.26), encoded by YNR019W [Fusarium_graminearum@Seq_4377] or YOR245C [Fusarium_graminearum@Seq_7274]. PMID 22345606.
- stearoyl-CoA + diglyceride (1-18:1, 2-18:1) -> coenzyme A + triglyceride (1-18:1, 2-18:1, 3-18:0) in the endoplasmic reticulum membrane. diacylglycerol acyltransferase (1-18:1, 2-18:1, 3-18:0), ER membrane (EC 2.3.1.20, 2.3.1.22, 2.3.1.26), encoded by YNR019W [Fusarium_graminearum@Seq_4377] or YOR245C [Fusarium_graminearum@Seq_7274]. PMID 22345606.
- oleoyl-CoA + diglyceride (1-18:1, 2-18:1) -> coenzyme A + triglyceride (1-18:1, 2-18:1, 3-18:1) in the endoplasmic reticulum membrane. diacylglycerol acyltransferase (1-18:1, 2-18:1, 3-18:1), ER membrane (EC 2.3.1.20, 2.3.1.22, 2.3.1.26), encoded by YNR019W [Fusarium_graminearum@Seq_4377] or YOR245C [Fusarium_graminearum@Seq_7274]. PMID 22345606.
- palmitoyl-CoA + dihydroxyacetone phosphate -> coenzyme A + acylglycerone phosphate (16:0) in the endoplasmic reticulum membrane. dihydroxyacetone phosphate acyltransferase (16:0), ER membrane (EC 2.3.1.15, 2.3.1.42), encoded by YBL011W [Fusarium_graminearum@Seq_11928]. PMID 22345606.
- palmitoleoyl-CoA(4-) + dihydroxyacetone phosphate -> coenzyme A + acylglycerone phosphate (16:1) in the endoplasmic reticulum membrane. dihydroxyacetone phosphate acyltransferase (16:1), ER membrane (EC 2.3.1.15, 2.3.1.42), encoded by YBL011W [Fusarium_graminearum@Seq_11928]. PMID 22345606.
- stearoyl-CoA + dihydroxyacetone phosphate -> coenzyme A + acylglycerone phosphate (18:0) in the endoplasmic reticulum membrane. dihydroxyacetone phosphate acyltransferase (18:0), ER membrane (EC 2.3.1.15, 2.3.1.42), encoded by YBL011W [Fusarium_graminearum@Seq_11928]. PMID 22345606.
- oleoyl-CoA + dihydroxyacetone phosphate -> coenzyme A + acylglycerone phosphate (18:1) in the endoplasmic reticulum membrane. dihydroxyacetone phosphate acyltransferase (18:1), ER membrane (EC 2.3.1.15, 2.3.1.42), encoded by YBL011W [Fusarium_graminearum@Seq_11928]. PMID 22345606.
- glycerol 3-phosphate + palmitoyl-CoA -> coenzyme A + 1-acyl-sn-glycerol 3-phosphate (16:0) in the lipid particle. glycerol-3-phosphate acyltransferase (16:0), lipid particle (EC 2.3.1.15, 2.3.1.42), encoded by YBL011W [Fusarium_graminearum@Seq_11928]. PMID 22345606.
- oleoyl-CoA + 1-acyl-sn-glycerol 3-phosphate (16:0) -> coenzyme A + phosphatidate (1-16:0, 2-18:1) in the lipid particle. 1-acyl-sn-glycerol-3-phosphate acyltransferase (1-16:0, 2-18:1), lipid particle (EC 2.3.1.51, 3.1.1.3), encoded by YDL052C [Fusarium_graminearum@Seq_7241] or YKR089C [Fusarium_graminearum@Seq_3709]. PMID 22345606.
- glycerol 3-phosphate + palmitoleoyl-CoA(4-) -> coenzyme A + 1-acyl-sn-glycerol 3-phosphate (16:1) in the lipid particle. glycerol-3-phosphate acyltransferase (16:1), lipid particle (EC 2.3.1.15, 2.3.1.42), encoded by YBL011W [Fusarium_graminearum@Seq_11928]. PMID 22345606.
- oleoyl-CoA + 1-acyl-sn-glycerol 3-phosphate (16:1) -> coenzyme A + phosphatidate (1-16:1, 2-18:1) in the lipid particle. 1-acyl-sn-glycerol-3-phosphate acyltransferase (1-16:1, 2-18:1), lipid particle (EC 2.3.1.51, 3.1.1.3), encoded by YDL052C [Fusarium_graminearum@Seq_7241] or YKR089C [Fusarium_graminearum@Seq_3709]. PMID 22345606.
- glycerol 3-phosphate + stearoyl-CoA -> coenzyme A + 1-acyl-sn-glycerol 3-phosphate (18:0) in the lipid particle. glycerol-3-phosphate acyltransferase (18:0), lipid particle (EC 2.3.1.15, 2.3.1.42), encoded by YBL011W [Fusarium_graminearum@Seq_11928]. PMID 22345606.
- oleoyl-CoA + 1-acyl-sn-glycerol 3-phosphate (18:0) -> coenzyme A + phosphatidate (1-18:0, 2-18:1) in the lipid particle. 1-acyl-sn-glycerol-3-phosphate acyltransferase (1-18:0, 2-18:1), lipid particle (EC 2.3.1.51, 3.1.1.3), encoded by YDL052C [Fusarium_graminearum@Seq_7241] or YKR089C [Fusarium_graminearum@Seq_3709]. PMID 22345606.
- glycerol 3-phosphate + oleoyl-CoA -> coenzyme A + 1-acyl-sn-glycerol 3-phosphate (18:1) in the lipid particle. glycerol-3-phosphate acyltransferase (18:1), lipid particle (EC 2.3.1.15, 2.3.1.42), encoded by YBL011W [Fusarium_graminearum@Seq_11928]. PMID 22345606.
- oleoyl-CoA + 1-acyl-sn-glycerol 3-phosphate (18:1) -> coenzyme A + phosphatidate (1-18:1, 2-18:1) in the lipid particle. 1-acyl-sn-glycerol-3-phosphate acyltransferase (1-18:1, 2-18:1), lipid particle (EC 2.3.1.51, 3.1.1.3), encoded by YDL052C [Fusarium_graminearum@Seq_7241] or YKR089C [Fusarium_graminearum@Seq_3709]. PMID 22345606.
- dihydroxyacetone phosphate + palmitoyl-CoA -> coenzyme A + acylglycerone phosphate (16:0) in the lipid particle. dihydroxyacetone phosphate acyltransferase (16:0), lipid particle (EC 2.3.1.15, 2.3.1.42), encoded by YBL011W [Fusarium_graminearum@Seq_11928]. PMID 22345606.
- dihydroxyacetone phosphate + palmitoleoyl-CoA(4-) -> coenzyme A + acylglycerone phosphate (16:1) in the lipid particle. dihydroxyacetone phosphate acyltransferase (16:1), lipid particle (EC 2.3.1.15, 2.3.1.42), encoded by YBL011W [Fusarium_graminearum@Seq_11928]. PMID 22345606.
- dihydroxyacetone phosphate + stearoyl-CoA -> coenzyme A + acylglycerone phosphate (18:0) in the lipid particle. dihydroxyacetone phosphate acyltransferase (18:0), lipid particle (EC 2.3.1.15, 2.3.1.42), encoded by YBL011W [Fusarium_graminearum@Seq_11928]. PMID 22345606.
- dihydroxyacetone phosphate + oleoyl-CoA -> coenzyme A + acylglycerone phosphate (18:1) in the lipid particle. dihydroxyacetone phosphate acyltransferase (18:1), lipid particle (EC 2.3.1.15, 2.3.1.42), encoded by YBL011W [Fusarium_graminearum@Seq_11928]. PMID 22345606.
- H2O + phosphatidate (1-16:0, 2-16:1) -> phosphate + diglyceride (1-16:0, 2-16:1) in the endoplasmic reticulum membrane. PA phosphatase (1-16:0, 2-16:1), ER membrane (EC 3.1.3.4), encoded by YMR165C [Fusarium_graminearum@Seq_9700]. PMID 22345606.
- palmitoyl-CoA + diglyceride (1-16:0, 2-16:1) -> coenzyme A + triglyceride (1-16:0, 2-16:1, 3-16:0) in the endoplasmic reticulum membrane. diacylglycerol acyltransferase (1-16:0, 2-16:1, 3-16:0), ER membrane (EC 2.3.1.20, 2.3.1.22, 2.3.1.26), encoded by YNR019W [Fusarium_graminearum@Seq_4377] or YOR245C [Fusarium_graminearum@Seq_7274]. PMID 22345606.
- palmitoleoyl-CoA(4-) + diglyceride (1-16:0, 2-16:1) -> coenzyme A + triglyceride (1-16:0, 2-16:1, 3-16:1) in the endoplasmic reticulum membrane. diacylglycerol acyltransferase (1-16:0, 2-16:1, 3-16:1), ER membrane (EC 2.3.1.20, 2.3.1.22, 2.3.1.26), encoded by YNR019W [Fusarium_graminearum@Seq_4377] or YOR245C [Fusarium_graminearum@Seq_7274]. PMID 22345606.
- stearoyl-CoA + diglyceride (1-16:0, 2-16:1) -> coenzyme A + triglyceride (1-16:0, 2-16:1, 3-18:0) in the endoplasmic reticulum membrane. diacylglycerol acyltransferase (1-16:0, 2-16:1, 3-18:0), ER membrane (EC 2.3.1.20, 2.3.1.22, 2.3.1.26), encoded by YNR019W [Fusarium_graminearum@Seq_4377] or YOR245C [Fusarium_graminearum@Seq_7274]. PMID 22345606.
- oleoyl-CoA + diglyceride (1-16:0, 2-16:1) -> coenzyme A + triglyceride (1-16:0, 2-16:1, 3-18:1) in the endoplasmic reticulum membrane. diacylglycerol acyltransferase (1-16:0, 2-16:1, 3-18:1), ER membrane (EC 2.3.1.20, 2.3.1.22, 2.3.1.26), encoded by YNR019W [Fusarium_graminearum@Seq_4377] or YOR245C [Fusarium_graminearum@Seq_7274]. PMID 22345606.
- H2O + phosphatidate (1-16:1, 2-16:1) -> phosphate + diglyceride (1-16:1, 2-16:1) in the endoplasmic reticulum membrane. PA phosphatase (1-16:1, 2-16:1), ER membrane (EC 3.1.3.4), encoded by YMR165C [Fusarium_graminearum@Seq_9700]. PMID 22345606.
- palmitoyl-CoA + diglyceride (1-16:1, 2-16:1) -> coenzyme A + triglyceride (1-16:1, 2-16:1, 3-16:0) in the endoplasmic reticulum membrane. diacylglycerol acyltransferase (1-16:1, 2-16:1, 3-16:0), ER membrane (EC 2.3.1.20, 2.3.1.22, 2.3.1.26), encoded by YNR019W [Fusarium_graminearum@Seq_4377] or YOR245C [Fusarium_graminearum@Seq_7274]. PMID 22345606.
- palmitoleoyl-CoA(4-) + diglyceride (1-16:1, 2-16:1) -> coenzyme A + triglyceride (1-16:1, 2-16:1, 3-16:1) in the endoplasmic reticulum membrane. diacylglycerol acyltransferase (1-16:1, 2-16:1, 3-16:1), ER membrane (EC 2.3.1.20, 2.3.1.22, 2.3.1.26), encoded by YNR019W [Fusarium_graminearum@Seq_4377] or YOR245C [Fusarium_graminearum@Seq_7274]. PMID 22345606.
- stearoyl-CoA + diglyceride (1-16:1, 2-16:1) -> coenzyme A + triglyceride (1-16:1, 2-16:1, 3-18:0) in the endoplasmic reticulum membrane. diacylglycerol acyltransferase (1-16:1, 2-16:1, 3-18:0), ER membrane (EC 2.3.1.20, 2.3.1.22, 2.3.1.26), encoded by YNR019W [Fusarium_graminearum@Seq_4377] or YOR245C [Fusarium_graminearum@Seq_7274]. PMID 22345606.
- oleoyl-CoA + diglyceride (1-16:1, 2-16:1) -> coenzyme A + triglyceride (1-16:1, 2-16:1, 3-18:1) in the endoplasmic reticulum membrane. diacylglycerol acyltransferase (1-16:1, 2-16:1, 3-18:1), ER membrane (EC 2.3.1.20, 2.3.1.22, 2.3.1.26), encoded by YNR019W [Fusarium_graminearum@Seq_4377] or YOR245C [Fusarium_graminearum@Seq_7274]. PMID 22345606.
- H2O + phosphatidate (1-18:0, 2-16:1) -> phosphate + diglyceride (1-18:0, 2-16:1) in the endoplasmic reticulum membrane. PA phosphatase (1-18:0, 2-16:1), ER membrane (EC 3.1.3.4), encoded by YMR165C [Fusarium_graminearum@Seq_9700]. PMID 22345606.
- palmitoyl-CoA + diglyceride (1-18:0, 2-16:1) -> coenzyme A + triglyceride (1-18:0, 2-16:1, 3-16:0) in the endoplasmic reticulum membrane. diacylglycerol acyltransferase (1-18:0, 2-16:1, 3-16:0), ER membrane (EC 2.3.1.20, 2.3.1.22, 2.3.1.26), encoded by YNR019W [Fusarium_graminearum@Seq_4377] or YOR245C [Fusarium_graminearum@Seq_7274]. PMID 22345606.
- palmitoleoyl-CoA(4-) + diglyceride (1-18:0, 2-16:1) -> coenzyme A + triglyceride (1-18:0, 2-16:1, 3-16:1) in the endoplasmic reticulum membrane. diacylglycerol acyltransferase (1-18:0, 2-16:1, 3-16:1), ER membrane (EC 2.3.1.20, 2.3.1.22, 2.3.1.26), encoded by YNR019W [Fusarium_graminearum@Seq_4377] or YOR245C [Fusarium_graminearum@Seq_7274]. PMID 22345606.
- stearoyl-CoA + diglyceride (1-18:0, 2-16:1) -> coenzyme A + triglyceride (1-18:0, 2-16:1, 3-18:0) in the endoplasmic reticulum membrane. diacylglycerol acyltransferase (1-18:0, 2-16:1, 3-18:0), ER membrane (EC 2.3.1.20, 2.3.1.22, 2.3.1.26), encoded by YNR019W [Fusarium_graminearum@Seq_4377] or YOR245C [Fusarium_graminearum@Seq_7274]. PMID 22345606.
- oleoyl-CoA + diglyceride (1-18:0, 2-16:1) -> coenzyme A + triglyceride (1-18:0, 2-16:1, 3-18:1) in the endoplasmic reticulum membrane. diacylglycerol acyltransferase (1-18:0, 2-16:1, 3-18:1), ER membrane (EC 2.3.1.20, 2.3.1.22, 2.3.1.26), encoded by YNR019W [Fusarium_graminearum@Seq_4377] or YOR245C [Fusarium_graminearum@Seq_7274]. PMID 22345606.
- H2O + phosphatidate (1-18:1, 2-16:1) -> phosphate + diglyceride (1-18:1, 2-16:1) in the endoplasmic reticulum membrane. PA phosphatase (1-18:1, 2-16:1), ER membrane (EC 3.1.3.4), encoded by YMR165C [Fusarium_graminearum@Seq_9700]. PMID 22345606.
- palmitoyl-CoA + diglyceride (1-18:1, 2-16:1) -> coenzyme A + triglyceride (1-18:1, 2-16:1, 3-16:0) in the endoplasmic reticulum membrane. diacylglycerol acyltransferase (1-18:1, 2-16:1, 3-16:0), ER membrane (EC 2.3.1.20, 2.3.1.22, 2.3.1.26), encoded by YNR019W [Fusarium_graminearum@Seq_4377] or YOR245C [Fusarium_graminearum@Seq_7274]. PMID 22345606.
- palmitoleoyl-CoA(4-) + diglyceride (1-18:1, 2-16:1) -> coenzyme A + triglyceride (1-18:1, 2-16:1, 3-16:1) in the endoplasmic reticulum membrane. diacylglycerol acyltransferase (1-18:1, 2-16:1, 3-16:1), ER membrane (EC 2.3.1.20, 2.3.1.22, 2.3.1.26), encoded by YNR019W [Fusarium_graminearum@Seq_4377] or YOR245C [Fusarium_graminearum@Seq_7274]. PMID 22345606.
- stearoyl-CoA + diglyceride (1-18:1, 2-16:1) -> coenzyme A + triglyceride (1-18:1, 2-16:1, 3-18:0) in the endoplasmic reticulum membrane. diacylglycerol acyltransferase (1-18:1, 2-16:1, 3-18:0), ER membrane (EC 2.3.1.20, 2.3.1.22, 2.3.1.26), encoded by YNR019W [Fusarium_graminearum@Seq_4377] or YOR245C [Fusarium_graminearum@Seq_7274]. PMID 22345606.
- oleoyl-CoA + diglyceride (1-18:1, 2-16:1) -> coenzyme A + triglyceride (1-18:1, 2-16:1, 3-18:1) in the endoplasmic reticulum membrane. diacylglycerol acyltransferase (1-18:1, 2-16:1, 3-18:1), ER membrane (EC 2.3.1.20, 2.3.1.22, 2.3.1.26), encoded by YNR019W [Fusarium_graminearum@Seq_4377] or YOR245C [Fusarium_graminearum@Seq_7274]. PMID 22345606.
- H2O + 1,2-diacylglycerol 3-diphosphate (1-16:0, 2-16:1) -> phosphatidate (1-16:0, 2-16:1) + phosphate + H+ in the vacuolar membrane. DGPP phosphatase (1-16:0, 2-16:1), vacuolar membrane (EC 3.1.3.4, 3.1.3.81), encoded by YDR284C [Fusarium_graminearum@Seq_3049]. PMID 22345606.
- phosphatidate (1-16:0, 2-16:1) + H2O -> phosphate + diglyceride (1-16:0, 2-16:1) in the vacuolar membrane. PA phosphatase (1-16:0, 2-16:1), vacuolar membrane (EC 3.1.3.4, 3.1.3.81), encoded by YDR284C [Fusarium_graminearum@Seq_3049]. PMID 22345606.